One subsystem of KBase model GCF_000013205.1, a genome-scale metabolic model of Synechococcus sp. JA-3-3Ab: 8 reactions and 5 genes.
The model file names no subsystems; reactions are grouped by the subsystem or pathway that their identifiers have in BiGG, VMH, KEGG or MetaCyc, so a group may be only a fragment of its pathway.

reaction | equation | compartment | EC | gene rule | PMID
LL-2,6-Diaminoheptanedioate 2-epimerase | LL-2,6-Diaminopimelate <-> meso-2,6-Diaminopimelate | cytosol | 5.1.1.7 | CYA_RS06245 | -
UDP-N-acetylmuramoyl-L-alanyl-D-glutamate:(L)-meso-2,6-diaminoheptanedioate gamma-ligase (ADP-forming) | ATP + meso-2,6-Diaminopimelate + UDP-N-acetylmuramoyl-L-alanyl-D-glutamate -> ADP + Phosphate + H+ + UDP-N-acetylmuramoyl-L-alanyl-D-gamma-glutamyl-meso-2-6-diaminopimelate | cytosol | 6.3.2.13 | CYA_RS00920 | -
UDP-N-acetylmuramoyl-L-alanyl-D-glutamyl-meso-2,6-diaminoheptanedioate:D-alanyl-D-alanine ligase(ADP-forming) | ATP + Ala-Ala + UDP-N-acetylmuramoyl-L-alanyl-D-gamma-glutamyl-meso-2-6-diaminopimelate -> ADP + Phosphate + H+ + UDP-N-acetylmuramoyl-L-alanyl-D-glutamyl-6-carboxy-L-lysyl-D-alanyl- D-alanine | cytosol | 6.3.2.10, 6.3.2.15 | - | -
meso-2,6-diaminoheptanedioate carboxy-lyase (L-lysine-forming) | H+ + meso-2,6-Diaminopimelate -> CO2 + L-Lysine | cytosol | 4.1.1.20 | CYA_RS13555 | -
rxn03012 | L-2-Amino-6-oxopimelate -> H2O + H+ + tetrahydrodipicolinate | cytosol | 3.5.99.- | - | -
LL-2,6-diaminoheptanedioate:2-oxoglutarate aminotransferase | 2-Oxoglutarate + LL-2,6-Diaminopimelate <-> H2O + L-Glutamate + H+ + tetrahydrodipicolinate | cytosol | 2.6.1.83 | CYA_RS11550 | -
acetyl-CoA:2-oxoglutarate C-acetyltransferase (thioester-hydrolysing, carboxymethyl forming) | H2O + Acetyl-CoA + 2-Oxoglutarate -> CoA + H+ + Homocitrate | cytosol | 2.3.3.14, 4.1.3.21 | CYA_RS08585 | -
2,3,4,5-Tetrahydrodipicolinate:NADP+ oxidoreductase | NADPH + H+ + Dihydrodipicolinate -> NADP + tetrahydrodipicolinate | cytosol | 1.3.1.26 | - | -

Subsystem: Lysine biosynthesis